Nucleotides in an organism or community that the file does not name
Subsystem of Skeletal Muscle ['T1(81375)'] (ACabbia/tissueModels-distance), a genome-scale metabolic model of an organism or community that the file does not name. It holds 62 reactions and 30 genes.
The model file names no subsystems; reactions are grouped by the subsystem or pathway that their identifiers have in BiGG, VMH, KEGG or MetaCyc, so a group may be only a fragment of its pathway.

reaction | equation | compartment | EC | gene rule | PMID
AMPDA: Adenosine monophosphate deaminase | AMP(2-) + H2O + H+ => IMP(2-) + ammonium | cytoplasm | 3.5.4.17, 3.5.4.6 | HGNC:468 or HGNC:469 or HGNC:470 | -
ATPH1e: ATP diphosphohydrolase | ATP(4-) + 2 H2O => AMP(2-) + 2 H+ + 2 phosphate | extracellular space | 3.6.1.5 | HGNC:3363 or HGNC:3364 or HGNC:3365 or HGNC:3367 or HGNC:3368 | -
ATPH2e: ATP diphosphohydrolase | ADP(3-) + H2O => AMP(2-) + H+ + phosphate | extracellular space | 3.1.3, 3.1.3.2, 3.6.1.15 | HGNC:24860 or HGNC:3363 or HGNC:3364 or HGNC:3365 or HGNC:3367 or HGNC:3368 | -
CYTK10: cytidylate kinase (CMP,dGTP) | CMP(2-) + dGTP <=> CDP(3-) + dGDP(2-) | cytoplasm | - | HGNC:18170 | -
CYTK3: cytidylate kinase (CMP)(GTP) | CMP(2-) + GTP(4-) <=> CDP(3-) + GDP(3-) | cytoplasm | - | HGNC:365 or HGNC:365 or HGNC:18170 or HGNC:27015 | -
CYTK7: cytidylate kinase (CMP,UTP) | CMP(2-) + UTP(4-) <=> CDP(3-) + UDP(3-) | cytoplasm | - | HGNC:18170 | -
CYTK8: cytidylate kinase (CMP,dATP) | CMP(2-) + dATP(4-) <=> CDP(3-) + dADP(3-) | cytoplasm | - | HGNC:18170 | -
CYTK9: cytidylate kinase (CMP,dCTP) | CMP(2-) + dCTP <=> CDP(3-) + dCDP(3-) | cytoplasm | - | HGNC:18170 | -
UMPK2: UMP kinase (CTP) | CTP(4-) + UMP(2-) <=> CDP(3-) + UDP(3-) | cytoplasm | - | HGNC:18170 | -
CYTK14: cytidylate kinase (dCMP,UTP) | dCMP(2-) + UTP(4-) <=> dCDP(3-) + UDP(3-) | cytoplasm | - | HGNC:18170 | -
CYTK11: cytidylate kinase (dCMP,dGTP) | dCMP(2-) + dGTP <=> dCDP(3-) + dGDP(2-) | cytoplasm | - | HGNC:18170 | -
CYTK12: cytidylate kinase (dCMP,dCTP) | dCMP(2-) + dCTP <=> 2 dCDP(3-) | cytoplasm | - | HGNC:18170 | -
CYTK13: cytidylate kinase (dCMP,dATP) | dATP(4-) + dCMP(2-) <=> dADP(3-) + dCDP(3-) | cytoplasm | - | HGNC:18170 | -
UMPK5: UMP kinase (dATP) | dATP(4-) + UMP(2-) <=> dADP(3-) + UDP(3-) | cytoplasm | - | HGNC:18170 | -
UMPK3: UMP kinase (UTP) | UMP(2-) + UTP(4-) <=> 2 UDP(3-) | cytoplasm | - | HGNC:18170 | -
UMPK4: UMP kinase (GTP) | GTP(4-) + UMP(2-) <=> GDP(3-) + UDP(3-) | cytoplasm | - | HGNC:18170 | -
CYTK4: cytidylate kinase (dCMP)(GTP) | dCMP(2-) + GTP(4-) <=> dCDP(3-) + GDP(3-) | cytoplasm | - | HGNC:365 or HGNC:365 or HGNC:18170 or HGNC:27015 | -
NDP6: nucleoside-diphosphatase (dCDP) | dCDP(3-) + H2O => dCMP(2-) + H+ + phosphate | cytoplasm | 3.6.1.12, 3.6.1.6 | HGNC:28777 | -
UMPK6: UMP kinase (dCTP) | dCTP + UMP(2-) <=> dCDP(3-) + UDP(3-) | cytoplasm | - | HGNC:18170 | -
UMPK7: UMP kinase (dGTP) | dGTP + UMP(2-) <=> dGDP(2-) + UDP(3-) | cytoplasm | - | HGNC:18170 | -
CYTK10n: cytidylate kinase (CMP,dGTP),nuclear | CMP(2-) + dGTP <=> CDP(3-) + dGDP(2-) | nucleus | - | HGNC:18170 | -
CYTK3n: cytidylate kinase (dCMP,CTP),nuclear | CTP(4-) + dCMP(2-) <=> CDP(3-) + dCDP(3-) | nucleus | - | HGNC:18170 | -
CYTK5n: cytidylate kinase (CMP),nuclear | CMP(2-) + GTP(4-) <=> CDP(3-) + GDP(3-) | nucleus | - | HGNC:18170 | -
CYTK6n: cytidylate kinase (CMP,CTP),nuclear | CMP(2-) + CTP(4-) <=> 2 CDP(3-) | nucleus | - | HGNC:18170 | -
CYTK7n: cytidylate kinase (CMP,UTP),nuclear | CMP(2-) + UTP(4-) <=> CDP(3-) + UDP(3-) | nucleus | - | HGNC:18170 | -
CYTK8n: cytidylate kinase (CMP,dATP),nuclear | CMP(2-) + dATP(4-) <=> CDP(3-) + dADP(3-) | nucleus | - | HGNC:18170 | -
CYTK9n: cytidylate kinase (CMP,dCTP),nuclear | CMP(2-) + dCTP <=> CDP(3-) + dCDP(3-) | nucleus | - | HGNC:18170 | -
UMPK2n: UMP kinase (CTP),nuclear | CTP(4-) + UMP(2-) <=> CDP(3-) + UDP(3-) | nucleus | - | HGNC:18170 | -
CYTK14n: cytidylate kinase (dCMP,CTP),nuclear | dCMP(2-) + UTP(4-) <=> dCDP(3-) + UDP(3-) | nucleus | - | HGNC:18170 | -
CYTK11n: cytidylate kinase (dCMP,dGTP),nuclear | dCMP(2-) + dGTP <=> dCDP(3-) + dGDP(2-) | nucleus | - | HGNC:18170 | -
CYTK12n: cytidylate kinase (dCMP,dCTP),nuclear | dCMP(2-) + dCTP <=> 2 dCDP(3-) | nucleus | - | HGNC:18170 | -
CYTK13n: cytidylate kinase (dCMP,dATP),nuclear | dATP(4-) + dCMP(2-) <=> dADP(3-) + dCDP(3-) | nucleus | - | HGNC:18170 | -
UMPK5n: UMP kinase (dATP),nuclear | dATP(4-) + UMP(2-) <=> dADP(3-) + UDP(3-) | nucleus | - | HGNC:18170 | -
DCK2n: Deoxycytidine kinase, nuclear (UTP) | 2'-deoxycytidine + UTP(4-) <=> dCMP(2-) + H+ + UDP(3-) | nucleus | 2.7.1.74 | HGNC:2704 | -
CYTK2n: cytidylate kinase (dCMP),nuclear | ATP(4-) + dCMP(2-) <=> ADP(3-) + dCDP(3-) | nucleus | 2.7.4.13, 2.7.4.14, 2.7.4.25 | HGNC:18170 | -
DCK1n: Deoxycytidine kinase, nuclear (ATP) | ATP(4-) + 2'-deoxycytidine <=> ADP(3-) + dCMP(2-) + H+ | nucleus | 2.7.1.145, 2.7.1.213, 2.7.1.74 | HGNC:2704 | -
UMPKn: UMP kinase, nuclear | ATP(4-) + UMP(2-) <=> ADP(3-) + UDP(3-) | nucleus | 2.7.4.14, 2.7.4.22, 2.7.4.4 | HGNC:18170 | -
UMPK3n: UMP kinase (UTP),nuclear | UMP(2-) + UTP(4-) <=> 2 UDP(3-) | nucleus | - | HGNC:18170 | -
UMPK4n: UMP kinase (GTP),nuclear | GTP(4-) + UMP(2-) <=> GDP(3-) + UDP(3-) | nucleus | - | HGNC:18170 | -
CYTK4n: cytidylate kinase (dCMP,GTP),nuclear | dCMP(2-) + GTP(4-) <=> dCDP(3-) + GDP(3-) | nucleus | - | HGNC:18170 | -
UMPK6n: UMP kinase (dCTP),nuclear | dCTP + UMP(2-) <=> dCDP(3-) + UDP(3-) | nucleus | - | HGNC:18170 | -
UMPK7n: UMP kinase (dGTP),nuclear | dGTP + UMP(2-) <=> dGDP(2-) + UDP(3-) | nucleus | - | HGNC:18170 | -
DCYTDn: deoxycytidine deaminase, nuclear | 2'-deoxycytidine + H2O + H+ => 2'-deoxyuridine + ammonium | nucleus | 3.5.4.5 | HGNC:13203 | -
DGNSKm: deoxyguanosine kinase | ATP(4-) + 2'-deoxyguanosine => ADP(3-) + dGMP(2-) + H+ | mitochondrion | 2.7.1.113, 2.7.1.145, 2.7.1.74 | HGNC:2858 | -
ADK3m: adentylate kinase (GTP) | AMP(2-) + GTP(4-) <=> ADP(3-) + GDP(3-) | mitochondrion | 2.7.4.10, 2.7.4.4 | HGNC:17376 | -
GK1m: guanylate kinase (GMP:ATP), mitochondrial | ATP(4-) + GMP(2-) <=> ADP(3-) + GDP(3-) | mitochondrion | 2.7.4.8 | HGNC:4693 | -
NDPK10m: nucleoside-diphosphate kinase (ATP:dIDP), mitochondrial | ATP(4-) + 2'-deoxyinosine-5'-diphosphate <=> ADP(3-) + dITP(4-) | mitochondrion | 2.7.4.6 | HGNC:7852 | -
NDPK1m: nucleoside-diphosphate kinase (ATP:GDP), mitochondrial | ATP(4-) + GDP(3-) <=> ADP(3-) + GTP(4-) | mitochondrion | 2.7.4.6 | HGNC:20567 or HGNC:7852 | -
NDPK2m: nucleoside-diphosphate kinase (ATP:UDP), mitochondrial | ATP(4-) + UDP(3-) <=> ADP(3-) + UTP(4-) | mitochondrion | 2.7.4.6 | HGNC:7852 | -
NDPK3m: nucleoside-diphosphate kinase (ATP:CDP), mitochondrial | ATP(4-) + CDP(3-) <=> ADP(3-) + CTP(4-) | mitochondrion | 2.7.4.6 | HGNC:20567 or HGNC:7852 | -
NDPK6m: nucleoside-diphosphate kinase (ATP:dUDP), mitochondrial | ATP(4-) + dUDP(3-) <=> ADP(3-) + dUTP | mitochondrion | 2.7.4.6 | HGNC:20567 or HGNC:7852 | -
NDPK9m: nucleoside-diphosphate kinase (ATP:IDP), mitochondrial | ATP(4-) + IDP(3-) <=> ADP(3-) + ITP(3-) | mitochondrion | 2.7.4.6 | HGNC:7852 | -
URIDK2m: uridylate kinase (dUMP), mitochondrial | ATP(4-) + dUMP(2-) <=> ADP(3-) + dUDP(3-) | mitochondrion | 2.7.4.13, 2.7.4.4, 2.7.4.9 | HGNC:3061 | -
NDP7er: nucleoside-diphosphatase (UDP), endoplasmic reticulum | H2O + UDP(3-) => H+ + phosphate + UMP(2-) | endoplasmic reticulum | 3.1.3.2, 3.6.1.5, 3.6.1.6 | HGNC:14573 or HGNC:19721 or HGNC:3367 | -
NDP7g: nucleoside-diphosphatase (UDP), Golgi apparatus | H2O + UDP(3-) => H+ + phosphate + UMP(2-) | Golgi apparatus | 3.1.3.2, 3.6.1.5, 3.6.1.6 | HGNC:14573 | -
NDPK10: nucleoside-diphosphate kinase (ATP:dIDP) | ATP(4-) + 2'-deoxyinosine-5'-diphosphate <=> ADP(3-) + dITP(4-) | cytoplasm | 2.7.4.6 | HGNC:20461 or HGNC:20567 or (HGNC:7849 and HGNC:7850) or HGNC:7851 | -
NDPK4m: nucleoside-diphosphate kinase (ATP:dTDP), mitochondrial | ATP(4-) + dTDP(3-) => ADP(3-) + dTTP(4-) | mitochondrion | 2.7.4.6 | HGNC:7852 | -
NDPK5m: nucleoside-diphosphate kinase (ATP:dGDP), mitochondrial | ATP(4-) + dGDP(2-) => ADP(3-) + dGTP | mitochondrion | 2.7.4.6 | HGNC:20567 or HGNC:7852 | -
NDPK7m: nucleoside-diphosphate kinase (ATP:dCDP), mitochondrial | ATP(4-) + dCDP(3-) => ADP(3-) + dCTP | mitochondrion | 2.7.4.6 | HGNC:7852 | -
NDPK8m: nucleoside-diphosphate kinase (ATP:dADP), mitochondrial | ATP(4-) + dADP(3-) => ADP(3-) + dATP(4-) | mitochondrion | 2.7.4.6 | HGNC:20567 or HGNC:7852 | -
NTD1m: 5-nucleotidase (dUMP),mitochondrial | dUMP(2-) + H2O => 2'-deoxyuridine + phosphate | mitochondrion | 3.1.3.5, 3.1.3.89 | HGNC:15769 | -
SADT: sulfate adenylyltransferase | ATP(4-) + H+ + sulfate => 5'-adenylyl sulfate(2-) + diphosphate(3-) | cytoplasm | 2.7.7.4 | HGNC:8603 or HGNC:8604 | -

Genes: HGNC:17376, HGNC:468, HGNC:469, HGNC:470, HGNC:3363, HGNC:3364, HGNC:3365, HGNC:3367, HGNC:3368, HGNC:24860, HGNC:18170, HGNC:365, HGNC:27015, HGNC:2704, HGNC:13203, HGNC:2858, HGNC:4693, HGNC:28777, HGNC:14573, HGNC:19721, HGNC:20461, HGNC:20567, HGNC:7849, HGNC:7850, HGNC:7851, HGNC:7852, HGNC:15769, HGNC:8603, HGNC:8604, HGNC:3061